# Cardiolipin Biosynthesis CL(16:1(9Z)/22:5(7Z,10Z,13Z,16Z,19Z)/22:6(4Z,7Z,10Z,13Z,16Z,19Z)/16:1(9Z)) (SMP0027892, PW028769)

Organism: Homo sapiens
Category: Metabolic

## Summary
Cardiolipin (CL) is an important component of the inner mitochondrial membrane where it constitutes about 20% of the total lipid composition. It is essential for the optimal function of numerous enzymes that are involved in mitochondrial energy metabolism. (Wikipedia) Cardiolipin biosynthesis occurs mainly in the mitochondria, but there also exists an alternative synthesis route for CDP-diacylglycerol that takes place in the endoplasmic reticulum. This second route may supplement this pathway. All membrane-localized enzymes are coloured dark green in the image. First, dihydroxyacetone phosphate (or glycerone phosphate) from glycolysis is used by the cytosolic enzyme glycerol-3-phosphate dehydrogenase [NAD(+)] to synthesize sn-glycerol 3-phosphate. Second, the mitochondrial outer membrane enzyme glycerol-3-phosphate acyltransferase esterifies an acyl-group to the sn-1 position of sn-glycerol 3-phosphate to form 1-acyl-sn-glycerol 3-phosphate (lysophosphatidic acid or LPA). Third, the enzyme 1-acyl-sn-glycerol-3-phosphate acyltransferase converts LPA into phosphatidic acid (PA or 1,2-diacyl-sn-glycerol 3-phosphate) by esterifying an acyl-group to the sn-2 position of the glycerol backbone. PA is then transferred to the inner mitochondrial membrane to continue cardiolipin synthesis. Fourth, magnesium-dependent phosphatidate cytidylyltransferase catalyzes the conversion of PA into CDP-diacylglycerol. Fifth, CDP-diacylglycerol--glycerol-3-phosphate 3-phosphatidyltransferase synthesizes phosphatidylglycerophosphate (PGP). Sixth, phosphatidylglycerophosphatase and protein-tyrosine phosphatase dephosphorylates PGP to form phosphatidylglycerol (PG). Last, cardiolipin synthase catalyzes the synthesis of cardiolipin by transferring a phosphatidyl group from a second CDP-diacylglycerol to PG. It requires a divalent metal cation cofactor.

## Proteins
Phosphatidate cytidylyltransferase 2 (CDS2, O95674); Cardiolipin synthase (CRLS1, Q9UJA2); CDP-diacylglycerol--glycerol-3-phosphate 3-phosphatidyltransferase, mitochondrial (PGS1, Q32NB8); Glycerol-3-phosphate acyltransferase 1, mitochondrial (GPAM, Q9HCL2); Glycerol-3-phosphate dehydrogenase [NAD(+)], cytoplasmic (GPD1, P21695); Phosphatidylglycerophosphatase and protein-tyrosine phosphatase 1 (PTPMT1, Q8WUK0); 1-acyl-sn-glycerol-3-phosphate acyltransferase epsilon (AGPAT5, Q9NUQ2)

## Metabolites
CDP-DG(16:1(9Z)/22:5(7Z,10Z,13Z,16Z,19Z)); CDP-DG(22:6(4Z,7Z,10Z,13Z,16Z,19Z)/16:1(9Z)); CL(16:1(9Z)/22:5(7Z,10Z,13Z,16Z,19Z)/22:6(4Z,7Z,10Z,13Z,16Z,19Z)/16:1(9Z)); Clupanodonoyl-CoA; Coenzyme A; Cytidine monophosphate; Cytidine triphosphate; Dihydroxyacetone phosphate; Glycerol 3-phosphate; Hydrogen Ion; LPA(16:1(9Z)/0:0); NAD; NADH; PA(16:1(9Z)/22:5(7Z,10Z,13Z,16Z,19Z)); PG(16:1(9Z)/22:5(7Z,10Z,13Z,16Z,19Z)); PGP(16:1(9Z)/22:5(7Z,10Z,13Z,16Z,19Z)); Palmitoleyl-CoA; Phosphate; Pyrophosphate; Water

## Reactions and transport
1. NADH + Dihydroxyacetone phosphate + Hydrogen Ion => NAD + Glycerol 3-phosphate; catalyst: Glycerol-3-phosphate dehydrogenase [NAD(+)], cytoplasmic (GPD1)
2. Palmitoleyl-CoA + Glycerol 3-phosphate => Coenzyme A + LPA(16:1(9Z)/0:0); catalyst: Glycerol-3-phosphate acyltransferase 1, mitochondrial (GPAM)
3. Clupanodonoyl-CoA + LPA(16:1(9Z)/0:0) => Coenzyme A + PA(16:1(9Z)/22:5(7Z,10Z,13Z,16Z,19Z)); catalyst: 1-acyl-sn-glycerol-3-phosphate acyltransferase epsilon (AGPAT5)
4. PA(16:1(9Z)/22:5(7Z,10Z,13Z,16Z,19Z)) + Cytidine triphosphate => Pyrophosphate + CDP-DG(16:1(9Z)/22:5(7Z,10Z,13Z,16Z,19Z)); catalyst: Phosphatidate cytidylyltransferase 2 (CDS2); EC 2.7.7.41
5. Glycerol 3-phosphate + CDP-DG(16:1(9Z)/22:5(7Z,10Z,13Z,16Z,19Z)) => Cytidine monophosphate + PGP(16:1(9Z)/22:5(7Z,10Z,13Z,16Z,19Z)); catalyst: CDP-diacylglycerol--glycerol-3-phosphate 3-phosphatidyltransferase, mitochondrial (PGS1); EC 2.7.8.5
6. PGP(16:1(9Z)/22:5(7Z,10Z,13Z,16Z,19Z)) + Water => PG(16:1(9Z)/22:5(7Z,10Z,13Z,16Z,19Z)) + Phosphate; catalyst: Phosphatidylglycerophosphatase and protein-tyrosine phosphatase 1 (PTPMT1)
7. PG(16:1(9Z)/22:5(7Z,10Z,13Z,16Z,19Z)) + CDP-DG(22:6(4Z,7Z,10Z,13Z,16Z,19Z)/16:1(9Z)) => CL(16:1(9Z)/22:5(7Z,10Z,13Z,16Z,19Z)/22:6(4Z,7Z,10Z,13Z,16Z,19Z)/16:1(9Z)) + Cytidine monophosphate; catalyst: Cardiolipin synthase (CRLS1)

## Linked pathways
Glycolysis via Dihydroxyacetone phosphate

## References
PMID 16678169, PMID 21173190, PMID 22409430, PMID 18238778, PMID 16460752, PMID 24549054, PMID 7772607, PMID 14702039, PMID 17974005